AGORA2 Campylobacter jejuni subsp jejuni CG8421: Urea cycle
Organism: Campylobacter jejuni subsp jejuni CG8421
8 reactions and 8 genes.

reaction | equation | compartment | EC | gene rule | PMID
N-acetylglutamate synthase | Acetyl-CoA + L-glutamate -> N-acetyl-L-glutamate(2-) + CoA + H+ | cytosol | 2.3.1.1 | 478547.3.1439.peg | -
Acetylornithine deacetylase, reversible | N(2)-acetyl-L-ornithine + H2O <-> Acetate + Ornithine | cytosol | 3.5.1.14, 3.5.1.16 | 478547.3.1437_8.peg | -
Glycine Amidinotransferase, Cytosolic | L-arginine + Glycine <-> guanidinoacetic acid + Ornithine | cytosol | 2.1.4.1 | CJ8421_RS01365 or WP_002860327.1 | -
ornithine carbamoyltransferase | Carbamoyl phosphate + Ornithine <-> L-citrulline + H+ + phosphate | cytosol | 2.1.3.3 | 478547.3.1653_21.peg | -
Ornithine Decarboxylase | H+ + Ornithine -> CO2 + Putrescine | cytosol | 4.1.1.17 | CJ8421_RS01525 or WP_002860313.1 | -
Spermidine Synthase | S-Adenosylmethioninamine + Putrescine -> 5-Methylthioadenosine + H+ + Spermidine | cytosol | 2.5.1.16 | - | -
N-acetyl-g-glutamyl-phosphate reductase | 2-acetamido-5-oxopentanoate + NADP+ + phosphate <-> N-acetyl-L-gamma-glutamyl phosphate(3-) + H+ + NADPH | cytosol | 1.2.1.38 | 478547.3.1438_5.peg | -
L-Glutamate 5-Semialdehyde Dehydratase (Spontaneous) | L-Glutamate 5-semialdehyde -> 1-Pyrroline-5-carboxylate + H2O + H+ | cytosol | - | - | -